AGORA2 Escherichia coli p0305293 3: Glutamate metabolism
Organism: Escherichia coli p0305293 3
11 reactions and 20 genes.

1. glutamate racemase, EC 5.1.1.3
   D-Glutamate <=> L-glutamate  (cytosol)
   Genes: 1116091.3.4642.peg
   MetaNetX MNXR31606

2. 4-aminobutyrate transaminase, EC 2.6.1.19
   4-Aminobutanoate + 2-Oxoglutarate <=> L-glutamate + Succinic semialdehyde  (cytosol)
   Genes: ECP03052933_RS09075 or ECP03052933_RS16255
   MetaNetX MNXR30569

3. L-Alanine Transaminase, EC 2.6.1.2
   2-Oxoglutarate + L-alanine <=> L-glutamate + Pyruvate  (cytosol)
   Genes: 1116091.3.2855.peg
   Rhea 19456; KEGG R00258; MetaNetX MNXR95698

4. Glutamine Synthetase, EC 6.3.1.2
   ATP + L-glutamate + Ammonium => ADP + L-glutamine + H+ + phosphate  (cytosol)
   Genes: 1116091.3.4517_18.peg
   Rhea 16172; KEGG R00253; MetaNetX MNXR100024

5. glutaminase, EC 1.4.1.13, 1.4.7.1, 3.5.1.2, 3.5.1.38, 4.3.3.6, 6.3.4.2, 6.3.5.2, 6.3.5.4, 6.3.5.5
   L-glutamine + H2O => L-glutamate + Ammonium  (cytosol)
   Genes: 1116091.3.1983.peg or 1116091.3.879.peg
   Rhea 15892; KEGG R00256; MetaNetX MNXR100030

6. Glutamate Decarboxylase, EC 4.1.1.15
   L-glutamate + H+ => 4-Aminobutanoate + CO2  (cytosol)
   Genes: ECP03052933_RS09930 or ECP03052933_RS09925 or ECP03052933_RS00580 or ECP03052933_RS20950
   Rhea 17788; KEGG R00261; MetaNetX MNXR95942

7. glutamate dehydrogenase (NADP), EC 1.4.1.4
   L-glutamate + H2O + NADP+ <=> 2-Oxoglutarate + H+ + NADPH + Ammonium  (cytosol)
   Genes: 1116091.3.2311_8.peg
   MetaNetX MNXR82980

8. L-Glutamate:NADP+ oxidoreductase (transaminating), EC 1.4.1.13
   2 L-glutamate + NADP+ <=> 2-Oxoglutarate + L-glutamine + H+ + NADPH  (cytosol)
   Genes: (ECP03052933_RS19795 or ECP03052933_RS16030) and ECP03052933_RS19790
   MetaNetX MNXR31609

9. glutamate synthase (NADH2), EC 1.4.1.13
   2-Oxoglutarate + L-glutamine + H+ + NADH => 2 L-glutamate + NAD+  (cytosol)
   Genes: 1116091.3.3010_2.peg or 1116091.3.3461_2.peg or 1116091.3.3915_1.peg or 1116091.3.3916_2.peg
   MetaNetX MNXR31608

10. 1-pyrroline-5-carboxylate dehydrogenase, EC 1.5.1.12
   1-Pyrroline-5-carboxylate + 2 H2O + NAD+ => L-glutamate + H+ + NADH  (cytosol)
   Genes: ECP03052933_RS07465
   MetaNetX MNXR69619

11. 1-pyrroline-5-carboxylate dehydrogenase, EC 1.5.1.12
   L-Glutamate 5-semialdehyde + H2O + NAD+ => L-glutamate + 2 H+ + NADH  (cytosol)
   Genes: ECP03052933_RS07465
   MetaNetX MNXR32297